AGORA2 Enterococcus faecalis D32: Nucleotide salvage pathway
Organism: Enterococcus faecalis D32
4 reactions and 8 genes.

1. Adenine Phosphoribosyltransferase (ADPT), EC 2.4.2.7, 2.4.2.8
   Adenine + 5-Phospho-alpha-D-ribose 1-diphosphate -> AMP + Diphosphate  (cytosol)
   Genes: EFD32_RS07430 or WP_002357441.1

2. Guanine Phosphoribosyltransferase (GUAPRT), EC 2.4.2.22, 2.4.2.7, 2.4.2.8
   Guanine + 5-Phospho-alpha-D-ribose 1-diphosphate -> GMP + Diphosphate  (cytosol)
   Genes: WP_002356260.1 or EFD32_RS01035

3. Hypoxanthine Phosphoribosyltransferase (Hypoxanthine) (HXPRT), EC 2.4.2.8
   Hypoxanthine + 5-Phospho-alpha-D-ribose 1-diphosphate -> IMP + Diphosphate  (cytosol)
   Genes: EFD32_RS01035 or WP_002356260.1

4. uracil phosphoribosyltransferase (UPPRT), EC 2.4.2.9
   5-Phospho-alpha-D-ribose 1-diphosphate + uracil -> Diphosphate + UMP  (cytosol)
   Genes: EFD32_RS07590 and (WP_002356624.1 or EFD32_RS10970 or WP_002355212.1 or EFD32_RS07590)

Genes: EFD32_RS07430, WP_002357441.1, WP_002356260.1, EFD32_RS01035, EFD32_RS07590, WP_002356624.1, EFD32_RS10970, WP_002355212.1